Gut microbiome atlas model msp_0649: Terpenoid backbone biosynthesis
Organism: Acidaminococcus sp. Marseille-P4266 (metagenomic species pangenome msp_0649)
17 reactions.
The model file names no subsystems; reactions are grouped by the subsystem or pathway that their identifiers have in BiGG, VMH, KEGG or MetaCyc, so a group may be only a fragment of its pathway.

reaction | equation | compartment | EC | gene rule | PMID
(R)-Mevalonate:NAD+ oxidoreductase (CoA-acetylating) | 2 NAD + CoA + Mevalonic acid <=> 2 NADH + 2 H+ + HMG-CoA | cytosol | 1.1.1.88 | - | -
ATP:(R)-mevalonate 5-phosphotransferase | ATP + Mevalonic acid => ADP + 5-phosphomevalonate | cytosol | 2.7.1.36 | - | -
ATP:(R)-5-phosphomevalonate phosphotransferase | ATP + 5-phosphomevalonate <=> ADP + 5-diphosphomevalonate | cytosol | 2.7.4.2 | - | -
ATP:(R)-5-diphosphomevalonate carboxy-lyase (dehydrating) | ATP + 5-diphosphomevalonate => ADP + Phosphate + CO2 + Isopentenyldiphosphate | cytosol | 4.1.1.33 | - | -
Isopentenyl-diphosphate delta3-delta2-isomerase | Isopentenyldiphosphate <=> DMAPP | cytosol | 5.3.3.2 | - | -
Dimethylallyl-diphosphate:isopentenyl-diphosphate | Isopentenyldiphosphate + DMAPP => PPi + Geranyldiphosphate | cytosol | 2.5.1.1, 2.5.1.10, 2.5.1.29 | - | -
Geranyl-diphosphate:isopentenyl-diphosphate geranyltrans-transferase | Isopentenyldiphosphate + Geranyldiphosphate => PPi + Farnesyldiphosphate | cytosol | 2.5.1.1, 2.5.1.10, 2.5.1.29 | - | -
trans,trans-Farnesyl-diphosphate:isopentenyl-diphosphate | Isopentenyldiphosphate + Farnesyldiphosphate => PPi + Geranylgeranyl diphosphate | cytosol | 2.5.1.29 | - | -
decaprenyl synthase | 7 Isopentenyldiphosphate + Farnesyldiphosphate => 7 PPi + all trans Decaprenyl diphosphate | cytosol | 2.5.1.91 | - | -
di-trans,poly-cis-Decaprenyl-diphosphate:isopentenyl-diphosphate | 7 Isopentenyldiphosphate + trans,trans,cis-Geranylgeranyl diphosphate => 7 PPi + Bactoprenyl diphosphate | cytosol | 2.5.1.31 | - | -
CTP: 2-C-Methyl-D-erythritol 4-phosphate cytidylyltransferase | CTP + 2-C-methyl-D-erythritol4-phosphate <=> PPi + 4--cytidine5-diphospho-2-C-methyl-D-erythritol | cytosol | 2.7.7.60 | - | -
ATP: 4-(Cytidine 5'-diphospho)-2-C-methyl-D-erythritol | ATP + 4--cytidine5-diphospho-2-C-methyl-D-erythritol <=> ADP + 2-phospho-4--cytidine5-diphospho-2-C-methyl-D-erythritol | cytosol | 2.7.1.148 | - | -
2-Phospho-4-(cytidine 5'-diphospho)-2-C-methyl-D-erythritol | CMP + 2-C-methyl-D-erythritol2-4-cyclodiphosphate => 2-phospho-4--cytidine5-diphospho-2-C-methyl-D-erythritol | cytosol | 4.6.1.12 | - | -
1-Deoxy-D-xylulose-5-phosphate isomeroreductase | NADP + 2-C-methyl-D-erythritol4-phosphate <=> NADPH + H+ + 1-deoxy-D-xylulose5-phosphate | cytosol | 1.1.1.267 | - | -
(E)-4-hydroxy-3-methylbut-2-en-1-yl-diphosphate:oxidized ferredoxinoxidoreductase (hydrating) | 2-C-methyl-D-erythritol2-4-cyclodiphosphate + 2 Reducedferredoxin <=> H2O + 1-Hydroxy-2-methyl-2-butenyl 4-diphosphate + 2 Oxidizedferredoxin | cytosol | 1.17.7.1 | - | -
isopentenyl-diphosphate:NAD(P)+ oxidoreductase | NADPH + H+ + 1-Hydroxy-2-methyl-2-butenyl 4-diphosphate => H2O + NADP + Isopentenyldiphosphate | cytosol | 1.17.1.2 | - | -
1-hydroxy-2-methyl-2-(E)-butenyl 4-diphosphate reductase (dmpp) | NADH + H+ + 1-Hydroxy-2-methyl-2-butenyl 4-diphosphate => H2O + NAD + DMAPP | cytosol | 1.17.1.2 | - | -